# Cardiolipin Biosynthesis CL(i-13:0/23:0/a-25:0/a-25:0) (SMP0288157)

Organism: Homo sapiens
Category: Metabolite Pathway / Metabolic

## Description
Cardiolipin (CL) is an important component of the inner mitochondrial membrane where it constitutes about 20% of the total lipid composition. It is essential for the optimal function of numerous enzymes that are involved in mitochondrial energy metabolism (Wikipedia). Cardiolipin biosynthesis occurs mainly in the mitochondria, but there also exists an alternative synthesis route for CDP-diacylglycerol that takes place in the endoplasmic reticulum. This second route may supplement this pathway. All membrane-localized enzymes are coloured dark green in the image. First, dihydroxyacetone phosphate (or glycerone phosphate) from glycolysis is used by the cytosolic enzyme glycerol-3-phosphate dehydrogenase [NAD(+)] to synthesize sn-glycerol 3-phosphate. Second, the mitochondrial outer membrane enzyme glycerol-3-phosphate acyltransferase esterifies an acyl-group to the sn-1 position of sn-glycerol 3-phosphate to form 1-acyl-sn-glycerol 3-phosphate (lysophosphatidic acid or LPA). Third, the enzyme 1-acyl-sn-glycerol-3-phosphate acyltransferase converts LPA into phosphatidic acid (PA or 1,2-diacyl-sn-glycerol 3-phosphate) by esterifying an acyl-group to the sn-2 position of the glycerol backbone. PA is then transferred to the inner mitochondrial membrane to continue cardiolipin synthesis. Fourth, magnesium-dependent phosphatidate cytidylyltransferase catalyzes the conversion of PA into CDP-diacylglycerol. Fifth, CDP-diacylglycerol--glycerol-3-phosphate 3-phosphatidyltransferase synthesizes phosphatidylglycerophosphate (PGP). Sixth, phosphatidylglycerophosphatase and protein-tyrosine phosphatase dephosphorylates PGP to form phosphatidylglycerol (PG). Last, cardiolipin synthase catalyzes the synthesis of cardiolipin by transferring a phosphatidyl group from a second CDP-diacylglycerol to PG. It requires a divalent metal cation cofactor.

## Proteins
Glycerol-3-phosphate dehydrogenase [NAD(+)], cytoplasmic (GPD1, P21695); 1-Acyl-sn-glycerol-3-phosphate acyltransferase epsilon (AGPAT5, Q9NUQ2); Phosphatidate cytidylyltransferase 2 (CDS2, O95674); CDP-diacylglycerol--glycerol-3-phosphate 3-phosphatidyltransferase, mitochondrial (PGS1, Q32NB8); Phosphatidylglycerophosphatase and protein-tyrosine phosphatase 1 (PTPMT1, Q8WUK0); Cardiolipin synthase (CRLS1, Q9UJA2); Glycerol-3-phosphate acyltransferase

## Genes in the diagram
GPAM

## Metabolites
CDP-DG(a-25:0/a-25:0); Coenzyme A; Cytidine monophosphate; Cytidine triphosphate; Dihydroxyacetone phosphate; Glycerol 3-phosphate; Hydrogen Ion; Isotridecanoyl-CoA; LysoPA(i-13:0/0:0); NAD; NADH; PG(16:0/16:0); Phosphate; Pyrophosphate; Water

## Reactions among these elements
1. Dihydroxyacetone phosphate + NADH => Glycerol 3-phosphate + NAD; catalysed by Glycerol-3-phosphate dehydrogenase [NAD(+)], cytoplasmic (GPD1)
2. Isotridecanoyl-CoA + Glycerol 3-phosphate => Coenzyme A + LysoPA(i-13:0/0:0); catalysed by Glycerol-3-phosphate acyltransferase (GPAM)

## References
PMID 16678169, PMID 21173190, PMID 22409430, PMID 18238778, PMID 16460752, PMID 24549054, PMID 7772607, PMID 14702039, PMID 17974005